One subsystem of RAW264_7 (rutaolta/scientific_python), a genome-scale metabolic model of Mus musculus: 4 reactions and 3 genes.

1. Itaconate--CoA ligase (GDP-forming), mitochondrial, EC 6.2.1.4
   Coenzyme A + GTP + Itaconate <=> GDP + Itaconyl-CoA + Phosphate  (mitochondrion)
   Genes: Suclg1 and Suclg2

2. Itaconate  CoA ligase  ADP forming   mitochondrial, EC 6.2.1.5
   ATP + Coenzyme A + Itaconate <=> ADP + Itaconyl-CoA + Phosphate  (mitochondrion)
   Genes: Suclg1 and Sucla2

3. Mesaconate--CoA ligase (ADP-forming), mitochondrial
   ATP + Coenzyme A + Mesaconate <=> ADP + Mesaconyl-CoA + Phosphate  (mitochondrion)
   Genes: Suclg1 and Sucla2

4. Mesaconate--CoA ligase (GDP-forming)
   Coenzyme A + GTP + Mesaconate <=> GDP + Mesaconyl-CoA + Phosphate  (mitochondrion)
   Genes: Suclg1 and Suclg2

Subsystem: C5-Branched dibasic acid metabolism